One subsystem of blankName (QuantitativeBiology/ai-hackathon-humangem), a genome-scale metabolic model of Homo sapiens: 25 reactions and 75 genes.

1. D-Glucosyl-N-acylsphingosine glucohydrolase, EC 3.2.1.45
   glucosylceramide pool + H2O → ceramide pool + glucose  (lysosome)
   Genes: GBA1 or SAPCD1
   Rhea 13269; KEGG R01498; MetaNetX MNXR124672

2. 3beta-Hydroxyandrost-5-en-17-one 3-sulfate sulfohydrolase, EC 3.1.6.2
   dehydroepiandrosterone sulfate + H2O → dehydroepiandrosterone + H+ + sulfate  (cytosol)
   Genes: STS
   Rhea 19873; KEGG R03404; MetaNetX MNXR104605

3. Sphingomyelin cholinephosphohydrolase, EC 3.1.4.12
   H2O + SM pool → ceramide pool + H+ + phosphocholine  (lysosome)
   Genes: SMPD3 or SMPD2 or SMPD4 or SMPD1 or ENPP7
   Rhea 19253; KEGG R02541; MetaNetX MNXR124675

4. MAR00808, EC 3.2.1.52
   globoside + H2O → globotriaosylceramide + N-acetylgalactosamine  (lysosome)
   Genes: HEXB or HEXD or HEXA
   KEGG R05963; MetaNetX MNXR124158

5. MAR00804, EC 3.2.1.52
   globotriaosylceramide + H2O → galactose + LacCer pool  (lysosome)
   Genes: HEXB or HEXD or HEXA
   Rhea 21112; KEGG R05961; MetaNetX MNXR108717, MNXR124159

6. MAR00832, EC 3.2.1.23
   GM1 + H2O → galactose + GM2  (lysosome)
   Genes: LCT and GLB1L and GLB1 and TMPPE
   KEGG R06010; MetaNetX MNXR124157

7. MAR00835
   GM2 + GM2A → GM2A-GM2  (lysosome)
   Genes: GM2A

8. MAR00836, EC 3.2.1.52
   GM2A-GM2 + H2O → GM2A + GM3 + N-acetylgalactosamine  (lysosome)
   Genes: HEXB or HEXD or HEXA

9. MAR00826, EC 3.2.1.18
   GM3 + H2O → LacCer pool + N-acetylneuraminate  (lysosome)
   Genes: NEU2 or NEU3 or NEU4 or NEU1
   Rhea 47901, 47900; KEGG R05999; MetaNetX MNXR124673

10. Acylneuraminyl hydrolase, EC 3.2.1.18
   H2O + GM4 → D-galactosyl-N-acylsphingosine + H+ + N-acetylneuraminate  (lysosome)
   Genes: NEU2 or TICRR or NEU3 or NEU4 or NEU1
   KEGG R04018; MetaNetX MNXR108595

11. 3'-Phosphoadenylylsulfate:galactosylceramide 3'-sulfotransferase, EC 2.8.2.11
   D-galactosyl-N-acylsphingosine + PAPS → H+ + PAP + sulfatide  (lysosome)
   Genes: GAL3ST1
   Rhea 20613; KEGG R04017; MetaNetX MNXR108594

12. Sulfatide sulfohydrolase, EC 3.1.6.8
   H2O + sulfatide → D-galactosyl-N-acylsphingosine + H+ + sulfate  (lysosome)
   Genes: ARSD or ARSA or ARSL
   Rhea 21300; KEGG R04856; MetaNetX MNXR109169

13. MAR00793, EC 3.2.1.46
   D-galactosyl-N-acylsphingosine + H2O → ceramide pool + glucose  (lysosome)
   Genes: GALC
   MetaNetX MNXR124677

14. MAR00914, EC 3.2.1.46
   H2O + psychosine → galactose + sphingosine  (lysosome)
   Genes: GALC
   Evidence: PMID 8281145
   MetaNetX MNXR103720

15. 3'-Phosphoadenylylsulfate:galactosylsphingosine sulfotransferase, EC 2.8.2.11
   PAPS + psychosine ⇌ H+ + PAP + psychosine sulfate  (cytosol)
   Genes: GAL3ST1
   Evidence: PMID 1330860, 1330860, 1330860, 1330860
   Rhea 14137; KEGG R03700; MetaNetX MNXR103721

16. UDP-alpha-D-galactose:N-acylsphingosine D-galactosyltransferase, EC 2.4.1.45
   ceramide pool + UDP-galactose → D-galactosyl-N-acylsphingosine + H+ + UDP  (cytosol)
   Genes: UGT8
   Evidence: PMID 9125199, 423891, 423891, 423891, 9125199, 9125199
   Rhea 13093; KEGG R01500; MetaNetX MNXR103717

17. MAR00924, EC 2.4.1.-
   D-galactosyl-N-acylsphingosine + UDP-galactose → digalactosylceramide + H+ + UDP  (cytosol)
   Genes: GLT8D1 or B4GALT7 or PIGV or PIGB or POMGNT1 or B4GALT1 or UGGT2 or GALNT7 or B4GALT2 or A4GNT or B4GALT6 or PIGZ or GLT8D2 or B4GALT4 or GCNT7 or STT3A or UGGT1 or B4GALNT3 or PIGM or OGT or GBGT1 or B3GNT7 or B4GALT5 or B4GALT3 or B3GALT2 or B3GALNT2 or STT3B or B4GALNT2 or MGAT5B or B3GNT2 or B3GALT1 or FUT9 or POFUT3 or QTGAL or B3GNT4 or B3GNT5 or B3GNT8 or B3GNT3 or FUT7 or B4GALNT4 or B3GALT5 or B3GLCT or FUT4 or POFUT4 or B3GNT6 or GLT6D1 or B3GNT9 or ALG1L2
   Evidence: PMID 7930586, 7930586, 7930586
   Rhea 60060; KEGG R04016; MetaNetX MNXR96196

18. UDP-alpha-D-galactose:N-acylsphingosine D-galactosyltransferase, EC 2.4.1.45
   ceramide pool + UDP-galactose → D-galactosyl-N-acylsphingosine + H+ + UDP  (Golgi apparatus)
   Genes: UGT8
   Evidence: PMID 9125199, 423891, 423891, 423891, 9125199, 9125199
   Rhea 13093; KEGG R01500; MetaNetX MNXR103717

19. MAR00925, EC 2.4.1.-
   D-galactosyl-N-acylsphingosine + UDP-galactose → digalactosylceramide + H+ + UDP  (Golgi apparatus)
   Genes: GLT8D1 or B4GALT7 or PIGV or PIGB or POMGNT1 or B4GALT1 or UGGT2 or GALNT7 or B4GALT2 or A4GNT or B4GALT6 or PIGZ or GLT8D2 or B4GALT4 or GCNT7 or STT3A or UGGT1 or B4GALNT3 or PIGM or OGT or GBGT1 or B3GNT7 or B4GALT5 or B4GALT3 or B3GALT2 or B3GALNT2 or STT3B or B4GALNT2 or MGAT5B or B3GNT2 or B3GALT1 or FUT9 or POFUT3 or QTGAL or B3GNT4 or B3GNT5 or B3GNT8 or B3GNT3 or FUT7 or B4GALNT4 or B3GALT5 or B3GLCT or FUT4 or POFUT4 or B3GNT6 or GLT6D1 or B3GNT9 or ALG1L2
   Evidence: PMID 7930586, 7930586, 7930586
   Rhea 60060; KEGG R04016; MetaNetX MNXR96195

20. UDP-alpha-D-galactose:N-acylsphingosine D-galactosyltransferase, EC 2.4.1.45
   ceramide pool + UDP-galactose → D-galactosyl-N-acylsphingosine + H+ + UDP  (endoplasmic reticulum)
   Genes: UGT8
   Evidence: PMID 9125199, 423891, 423891, 423891, 9125199, 9125199
   Rhea 13093; KEGG R01500; MetaNetX MNXR103717

21. UDP-alpha-D-galactose:beta-D-glucosyl-(1<->1)-ceramide 4-beta-D-galactosyltransferase, EC 2.4.1.-
   glucosylceramide pool + UDP-galactose → H+ + LacCer pool + UDP  (cytosol)
   Genes: GLT8D1 or B4GALT7 or PIGV or PIGB or POMGNT1 or B4GALT1 or UGGT2 or GALNT7 or B4GALT2 or A4GNT or B4GALT6 or PIGZ or GLT8D2 or B4GALT4 or GCNT7 or STT3A or UGGT1 or B4GALNT3 or PIGM or OGT or GBGT1 or B3GNT7 or B4GALT5 or B4GALT3 or B3GALT2 or B3GALNT2 or STT3B or B4GALNT2 or MGAT5B or B3GNT2 or B3GALT1 or FUT9 or POFUT3 or QTGAL or B3GNT4 or B3GNT5 or B3GNT8 or B3GNT3 or FUT7 or B4GALNT4 or B3GALT5 or B3GLCT or FUT4 or POFUT4 or B3GNT6 or GLT6D1 or B3GNT9 or ALG1L2
   Evidence: PMID 11172001, 11172001, 11172001
   Rhea 31495; KEGG R03354; MetaNetX MNXR103718

22. N-Acylsphingosine Galactosyltransferase, EC 2.4.1.47
   UDP-galactose + ceramide pool → H+ + UDP + D-galactosyl-N-acylsphingosine  (extracellular)
   Evidence: PMID 423891, 9125199
   MetaNetX MNXR103717

23. N-Acylsphingosine Galactosyltransferase, EC 2.4.1.47
   UDP-galactose + ceramide pool → H+ + UDP + D-galactosyl-N-acylsphingosine  (nucleus)
   Evidence: PMID 423891, 9125199
   MetaNetX MNXR103717

24. Galactosylceramide Sulfotransferase, EC 2.8.2.11
   PAPS + psychosine → H+ + PAP + psychosine sulfate  (Golgi apparatus)
   Genes: GAL3ST1
   Evidence: PMID 1330860
   MetaNetX MNXR103721

25. Galactosylceramide Sulfotransferase, EC 2.8.2.11
   PAPS + Galactosyl Glucosyl Ceramide → PAP + lactosylceramide sulfate  (Golgi apparatus)
   Genes: GAL3ST1
   Evidence: PMID 1330860
   MetaNetX MNXR103722

Subsystem: Glycosphingolipid metabolism